Alcanivorax-pacificus (paromita98/RECONSTRUCTION-OF-GENOME-SCALE-METABOLIC-MODEL): glucose and glucose-1-phosphate degradation
Organism: Isoalcanivorax pacificus
16 reactions.

1. ATP:D-glucose 6-phosphotransferase, EC 2.7.1.1, 2.7.1.2
   ATP + D-Glucose => H+ + ADP + D-glucose-6-phosphate  (cytosol)

2. alpha-D-Glucose 1-phosphate 1,6-phosphomutase, EC 5.4.2.2, 2.7.5.1
   Glucose-1-phosphate <=> D-glucose-6-phosphate  (cytosol)

3. D-Ribose 1,5-phosphomutase, EC 5.4.2.2, 2.7.5.1
   Ribose 1-phosphate <=> ribose-5-phosphate  (cytosol)

4. ATP:beta-D-glucose 6-phosphotransferase, EC 2.7.1.1, 2.7.1.2
   ATP + beta-D-Glucose => H+ + ADP + beta-D-Glucose 6-phosphate  (cytosol)

5. alpha-D-glucose 1,6-phosphomutase, EC 5.4.2.2, 2.7.5.1
   Glucose-1-phosphate <=> beta-D-Glucose 6-phosphate  (cytosol)

6. L-Arabinono-1,5-lactone lactonohydrolase, EC 3.1.1.17
   H2O + L-Arabinono-1,5-lactone => H+ + L-Arabinonate  (cytosol)

7. L-Gulono-1,4-lactone lactonohydrolase, EC 3.1.1.17
   H2O + L-Gulonolactone <=> H+ + Gulonate  (cytosol)

8. alpha-D-Hexose 1-phosphate 1,6-phosphomutase, EC 5.4.2.2, 2.7.5.1
   alpha-D-Hexose 1-phosphate <=> alpha-D-Hexose 6-phosphate  (cytosol)

9. epsilon-Caprolactone lactonohydrolase, EC 3.1.1.17
   H2O + 2-Oxepanone => H+ + 6-Hydroxyhexanoate  (cytosol)

10. L-Dehydroascorbate lactonohydrolase, EC 3.1.1.17
   H2O + Dehydroascorbate => 2,3-Dioxo-L-gulonate  (cytosol)

11. D-glucose:ubiquinone oxidoreductase, EC 1.1.5.2
   D-Glucose + Q => Gluconolactone + QH2  (cytosol)

12. D-Glucono-1,5-lactone lactonohydrolase, EC 3.1.1.17
   H2O + Gluconolactone => H+ + GLCN  (cytosol)

13. D-Ribose 1,5-phosphomutase, EC 5.4.2.2, 2.7.5.1
   Ribose 1-phosphate <=> alpha-D-Ribose 5-phosphate  (cytosol)

14. ATP:alpha-D-glucose 6-phosphotransferase, EC 2.7.1.1, 2.7.1.2
   ATP + ALPHA-D-GLUCOSE => H+ + ADP + 6-O-phosphonato-alpha-D-glucopyranose  (cytosol)

15. D-glucose:ubiquinone oxidoreductase, EC 1.1.5.2
   beta-D-Glucose + Q => Gluconolactone + QH2  (cytosol)

16. D-glucose:ubiquinone oxidoreductase, EC 1.1.5.2
   Q + ALPHA-D-GLUCOSE => Gluconolactone + QH2  (cytosol)